AGORA 1.03 Bacteroides ovatus SD CMC 3f: Purine synthesis
Organism: Bacteroides ovatus SD CMC 3f
12 reactions and 12 genes.

reaction | equation | compartment | EC | gene rule | PMID
adenylsuccinate lyase | N6-(1,2-Dicarboxyethyl)-AMP <=> AMP + Fumarate | cytosol | 4.3.2.2 | 702443.3.peg.997 | -
adenylosuccinate lyase | (S)-2-[5-Amino-1-(5-phospho-D-ribosyl)imidazole-4-carboxamido]succinate <=> 5-Amino-1-(5-Phospho-D-ribosyl)imidazole-4-carboxamide + Fumarate | cytosol | 4.3.2.2 | 702443.3.peg.997 | -
Phosphoribosylaminoimidazolecarboxamide Formyltransferase | 10-Formyltetrahydrofolate + 5-Amino-1-(5-Phospho-D-ribosyl)imidazole-4-carboxamide <=> 5-Formamido-1-(5-phospho-D-ribosyl)imidazole-4-carboxamide + 5,6,7,8-Tetrahydrofolate | cytosol | 2.1.2.3 | 702443.3.peg.3008 or 702443.3.peg.4717 | -
IMP Cyclohydrolase | H2O + IMP <=> 5-Formamido-1-(5-phospho-D-ribosyl)imidazole-4-carboxamide | cytosol | 2.1.2.3, 3.5.4.10 | 702443.3.peg.3008 | -
Glutamine Phosphoribosyldiphosphate Amidotransferase | L-glutamine + H2O + 5-Phospho-alpha-D-ribose 1-diphosphate => L-glutamate(1-) + Diphosphate + 5-Phospho-beta-D-ribosylamine | cytosol | 2.4.2.14 | 702443.3.peg.1761 or 702443.3.peg.2283 | -
phosphoribosylglycinamide synthetase | ATP + Glycine + 5-Phospho-beta-D-ribosylamine => ADP + N1-(5-Phospho-D-ribosyl)glycinamide + H+ + phosphate | cytosol | - | 702443.3.peg.143 | -
phosphoribosylglycinamide formyltransferase, irreversible | 10-Formyltetrahydrofolate + N1-(5-Phospho-D-ribosyl)glycinamide => N2-Formyl-N1-(5-phospho-D-ribosyl)glycinamide + H+ + 5,6,7,8-Tetrahydrofolate | cytosol | - | 702443.3.peg.1219 or 702443.3.peg.371 | -
Phosphoribosylformylglycinamidine Synthase | ATP + N2-Formyl-N1-(5-phospho-D-ribosyl)glycinamide + L-glutamine + H2O => ADP + 2-(Formamido)-N1-(5-phospho-D-ribosyl)acetamidine + L-glutamate(1-) + H+ + phosphate | cytosol | 6.3.5.3 | 702443.3.peg.2856 | -
phosphoribosylaminoimidazole synthase | ATP + 2-(Formamido)-N1-(5-phospho-D-ribosyl)acetamidine => ADP + 5-amino-1-(5-phospho-D-ribosyl)imidazole + 2 H+ + phosphate | cytosol | 6.3.3.1 | 702443.3.peg.881 | -
Phosphoribosylaminoimidazole carboxylase | 5-amino-1-(5-phospho-D-ribosyl)imidazole + ATP + Bicarbonate => 5-amino-1-(5-phospho-D-ribosyl)imidazole-4-carboxylate + ADP + H+ + phosphate | cytosol | - | 702443.3.peg.4835 | -
phosphoribosylaminoimidazolesuccinocarboxamide synthase | 5-amino-1-(5-phospho-D-ribosyl)imidazole-4-carboxylate + L-aspartate(1-) + ATP => (S)-2-[5-Amino-1-(5-phospho-D-ribosyl)imidazole-4-carboxamido]succinate + ADP + H+ + phosphate | cytosol | 6.3.2.6 | 702443.3.peg.889 | -
GAR transformylase-T | ATP + Formate + N1-(5-Phospho-D-ribosyl)glycinamide => ADP + N2-Formyl-N1-(5-phospho-D-ribosyl)glycinamide + H+ + phosphate | cytosol | 2.1.2, 2.1.2.- | 702443.3.peg.1219 | -